A KEGG organism pathway
Organism: Bartonella elizabethae (Prokaryotes > Bacteria > Alphaproteobacteria > Bartonella)
Genes are placed on KEGG's reference pathway by orthology. The organism may not use every step.

[Reaction sequence 1]
(1) ADP => dADP. dADP + Thioredoxin disulfide + H2O <=> Thioredoxin + ADP (R02017, EC 1.17.4.1). Catalysed by ribonucleoside-diphosphate reductase alpha chain: nrdE2 (NCTC12898_00085); ribonucleoside-diphosphate reductase beta chain: nrdF2 (NCTC12898_00086).
(2) dADP <=> dATP. ATP + dADP <=> ADP + dATP (R01137, EC 2.7.4.6). Catalysed by nucleoside-diphosphate kinase: ndk (NCTC12898_00488).
(3) New starting compound: GDP => dGDP. dGDP + Thioredoxin disulfide + H2O <=> GDP + Thioredoxin (R02019, EC 1.17.4.1). Catalysed by ribonucleoside-diphosphate reductase alpha chain: nrdE2; ribonucleoside-diphosphate reductase beta chain: nrdF2.
(4) dGDP <=> dGTP. ATP + dGDP <=> ADP + dGTP (R01857, EC 2.7.4.6). Catalysed by nucleoside-diphosphate kinase: ndk.
(5) New starting compound: CDP => dCDP. dCDP + Thioredoxin disulfide + H2O <=> Thioredoxin + CDP (R02024, EC 1.17.4.1). Catalysed by ribonucleoside-diphosphate reductase alpha chain: nrdE2; ribonucleoside-diphosphate reductase beta chain: nrdF2.
(6) dCDP <=> dCTP. ATP + dCDP <=> ADP + dCTP (R02326, EC 2.7.4.6). Catalysed by nucleoside-diphosphate kinase: ndk.
(7) New starting compound: UDP <=> dUDP. dUDP + Thioredoxin disulfide + H2O <=> Thioredoxin + UDP (R02018, EC 1.17.4.1). Catalysed by ribonucleoside-diphosphate reductase alpha chain: nrdE2; ribonucleoside-diphosphate reductase beta chain: nrdF2.
(8) dUDP <=> dUTP. ATP + dUDP <=> ADP + dUTP (R02331, EC 2.7.4.6). Catalysed by nucleoside-diphosphate kinase: ndk.

[Reaction sequence 2]
(1) UDP <=> dUDP. Reaction R02018 (nrdE2, nrdF2), as in step 7 of reaction sequence 1.
(2) dUDP <=> dUTP. Reaction R02331 (ndk), as in step 8 of reaction sequence 1.
(3) dUTP => dUMP. dUTP + H2O <=> dUMP + Diphosphate (R02100, EC 3.6.1.23). Catalysed by dUTP diphosphatase: dut (NCTC12898_01369).
(4) dUMP => dTMP. dUMP + 5,10-Methylenetetrahydrofolate <=> Dihydrofolate + dTMP (R02101, EC 2.1.1.45). Catalysed by thymidylate synthase: thyA (NCTC12898_01006).
(5) dTMP => dTDP. ATP + dTMP <=> ADP + dTDP (R02094, EC 2.7.4.9). Catalysed by dTMP kinase: tmk_2 (NCTC12898_00719).
(6) dTDP <=> dTTP. ATP + dTDP <=> ADP + dTTP (R02093, EC 2.7.4.6). Catalysed by nucleoside-diphosphate kinase: ndk.

[Reaction sequence 3]
(1) IMP => Xanthosine 5'-phosphate. IMP + NAD+ + H2O <=> Xanthosine 5'-phosphate + NADH + H+ (R01130, EC 1.1.1.205). Catalysed by IMP dehydrogenase: guaB (NCTC12898_00070).
(2) Xanthosine 5'-phosphate => GMP. ATP + Xanthosine 5'-phosphate + Ammonia <=> AMP + Diphosphate + GMP (R01230, EC 6.3.5.2). Catalysed by GMP synthase (glutamine-hydrolysing): guaA (NCTC12898_00073), NCTC12898_01556. Alternatively: ATP + Xanthosine 5'-phosphate + L-Glutamine + H2O <=> AMP + Diphosphate + GMP + L-Glutamate (R01231, EC 6.3.5.2). Catalysed by GMP synthase (glutamine-hydrolysing): guaA, NCTC12898_01556.
(3) GMP <=> GDP. ATP + GMP <=> ADP + GDP (R00332, EC 2.7.4.8). Catalysed by guanylate kinase: gmk (NCTC12898_00474).
(4) GDP <=> GTP. ATP + GDP <=> ADP + GTP (R00330, EC 2.7.4.6). Catalysed by nucleoside-diphosphate kinase: ndk.

[Reaction sequence 4]
(1) UMP <=> UDP. ATP + UMP <=> ADP + UDP (R00158, EC 2.7.4.22). Catalysed by uridylate kinase: pyrH (NCTC12898_00808).
(2) UDP <=> UTP. ATP + UDP <=> ADP + UTP (R00156, EC 2.7.4.6). Catalysed by nucleoside-diphosphate kinase: ndk.
(3) UTP => CTP. ATP + UTP + Ammonia <=> ADP + Orthophosphate + CTP (R00571, EC 6.3.4.2). Catalysed by CTP synthase: pyrG (NCTC12898_00504). Alternatively: ATP + UTP + L-Glutamine + H2O <=> ADP + Orthophosphate + CTP + L-Glutamate (R00573, EC 6.3.4.2). Catalysed by CTP synthase: pyrG.
(4) CTP <=> CDP. ATP + CDP <=> ADP + CTP (R00570, EC 2.7.4.6). Catalysed by nucleoside-diphosphate kinase: ndk.

[Reaction sequence 5]
(1) IMP => N6-(1,2-Dicarboxyethyl)-AMP. GTP + IMP + L-Aspartate <=> GDP + Orthophosphate + N6-(1,2-Dicarboxyethyl)-AMP (R01135, EC 6.3.4.4). Catalysed by adenylosuccinate synthase: purA (NCTC12898_00218).
(2) N6-(1,2-Dicarboxyethyl)-AMP => AMP. N6-(1,2-Dicarboxyethyl)-AMP <=> Fumarate + AMP (R01083, EC 4.3.2.2). Catalysed by adenylosuccinate lyase: purB (NCTC12898_00612).
(3) AMP <=> ADP. ATP + AMP <=> 2 ADP (R00127, EC 2.7.4.3). Catalysed by adenylate kinase: adk (NCTC12898_00938).
(4) ADP <=> ATP. ATP + NDP <=> ADP + Nucleoside triphosphate (R00331, EC 2.7.4.6). Catalysed by nucleoside-diphosphate kinase: ndk.

[Further reactions]
  Adenosine => Inosine. Adenosine + H2O <=> Inosine + Ammonia (R01560, EC 3.5.4.4). Catalysed by purine-nucleoside/S-methyl-5'-thioadenosine phosphorylase / adenosine deaminase: yfiH (NCTC12898_00399).
  Inosine <=> Hypoxanthine. Inosine + Orthophosphate <=> Hypoxanthine + alpha-D-Ribose 1-phosphate (R01863, EC 2.4.2.1). Catalysed by purine-nucleoside/S-methyl-5'-thioadenosine phosphorylase / adenosine deaminase: yfiH.
  Guanosine <=> Guanine. Guanosine + Orthophosphate <=> Guanine + alpha-D-Ribose 1-phosphate (R02147, EC 2.4.2.1). Catalysed by purine-nucleoside/S-methyl-5'-thioadenosine phosphorylase / adenosine deaminase: yfiH.
  dGTP => Deoxyguanosine. dGTP + H2O <=> Deoxyguanosine + Triphosphate (R01856, EC 3.1.5.1). Catalysed by dGTPase: dgt (NCTC12898_00589).
  dGMP => Deoxyguanosine. dGMP + H2O <=> Deoxyguanosine + Orthophosphate (R01968, EC 3.1.3.89). Catalysed by 5'-nucleotidase: NCTC12898_00450.
  dGMP <=> dGDP. ATP + dGMP <=> ADP + dGDP (R02090, EC 2.7.4.8). Catalysed by guanylate kinase: gmk.
  CMP <=> CDP. ATP + CMP <=> ADP + CDP (R00512, EC 2.7.4.25). Catalysed by CMP/dCMP kinase: cmk (NCTC12898_01697).
  dUMP => dUDP. ATP + dUMP <=> ADP + dUDP (R02098, EC 2.7.4.9). Catalysed by dTMP kinase: tmk_2.
  dUMP => Deoxyuridine. dUMP + H2O <=> Deoxyuridine + Orthophosphate (R02102, EC 3.1.3.89). Catalysed by 5'-nucleotidase: NCTC12898_00450.
  dCMP => Deoxycytidine. dCMP + H2O <=> Deoxycytidine + Orthophosphate (R01664, EC 3.1.3.89). Catalysed by 5'-nucleotidase: NCTC12898_00450.
  dCMP <=> dCDP. ATP + dCMP <=> ADP + dCDP (R01665, EC 2.7.4.25). Catalysed by CMP/dCMP kinase: cmk.
  dCTP => dUTP. dCTP + H2O <=> dUTP + Ammonia (R02325, EC 3.5.4.13). Catalysed by dCTP deaminase: NCTC12898_00160.
  dTMP => Thymidine. dTMP + H2O <=> Thymidine + Orthophosphate (R01569, EC 3.1.3.89). Catalysed by 5'-nucleotidase: NCTC12898_00450.
  dTTP => dTMP. dTTP + H2O <=> dTMP + Diphosphate (R11323, EC 3.6.1.9, 3.6.1.-). Catalysed by nucleoside triphosphate diphosphatase: mazG (NCTC12898_00632); nucleoside triphosphate pyrophosphatase: yhdE (NCTC12898_01280), maf (NCTC12898_01622).
  Adenosine <=> Adenine. Adenosine + Orthophosphate <=> Adenine + alpha-D-Ribose 1-phosphate (R01561, EC 2.4.2.1). Catalysed by purine-nucleoside/S-methyl-5'-thioadenosine phosphorylase / adenosine deaminase: yfiH.
  ATP => AMP. ATP + H2O <=> AMP + Diphosphate (R00087, EC 3.6.1.9). Catalysed by nucleoside triphosphate diphosphatase: mazG.
  GTP => GMP. GTP + H2O <=> GMP + Diphosphate (R00426, EC 3.6.1.9). Catalysed by nucleoside triphosphate diphosphatase: mazG.
  UTP => UMP. UTP + H2O <=> UMP + Diphosphate (R00662, EC 3.6.1.9, 3.6.1.-). Catalysed by nucleoside triphosphate diphosphatase: mazG; nucleoside triphosphate pyrophosphatase: yhdE, maf.
  CTP => CMP. CTP + H2O <=> CMP + Diphosphate (R00515, EC 3.6.1.9, 3.6.1.-). Catalysed by nucleoside triphosphate diphosphatase: mazG; nucleoside triphosphate pyrophosphatase: yhdE, maf.
  XTP => Xanthosine 5'-phosphate. XTP + H2O <=> Xanthosine 5'-phosphate + Diphosphate (R02720, EC 3.6.1.66). Catalysed by XTP/dITP diphosphohydrolase: NCTC12898_01671.
  dIDP <=> dITP. ATP + dIDP <=> ADP + dITP (R03530, EC 2.7.4.6). Catalysed by nucleoside-diphosphate kinase: ndk.
  dITP => 2'-Deoxyinosine 5'-phosphate. dITP + H2O <=> 2'-Deoxyinosine 5'-phosphate + Diphosphate (R03531, EC 3.6.1.66). Catalysed by XTP/dITP diphosphohydrolase: NCTC12898_01671.
  2'-Deoxyinosine 5'-phosphate => Deoxyinosine. 2'-Deoxyinosine 5'-phosphate + H2O <=> Deoxyinosine + Orthophosphate (R12958, EC 3.1.3.89). Catalysed by 5'-nucleotidase: NCTC12898_00450.
  IDP <=> ITP. ATP + IDP <=> ADP + ITP (R00722, EC 2.7.4.6). Catalysed by nucleoside-diphosphate kinase: ndk.
  dAMP <=> dADP. ATP + dAMP <=> ADP + dADP (R01547, EC 2.7.4.3). Catalysed by adenylate kinase: adk.
  dAMP => Deoxyadenosine. dAMP + H2O <=> Deoxyadenosine + Orthophosphate (R02088, EC 3.1.3.89). Catalysed by 5'-nucleotidase: NCTC12898_00450.

Name of this pathway: Nucleotide metabolism - Bartonella elizabethae
KEGG pathway bez01232
Class: Pathway map

[Modules complete in this genome]
  Adenine ribonucleotide biosynthesis, IMP => ADP,ATP (M00049)
  Guanine ribonucleotide biosynthesis, IMP => GDP,GTP (M00050)
  Pyrimidine ribonucleotide biosynthesis, UMP => UDP/UTP,CDP/CTP (M00052)
  Deoxyribonucleotide biosynthesis, ADP/GDP/CDP/UDP => dATP/dGTP/dCTP/dUTP (M00053)
  Pyrimidine deoxyribonucleotide biosynthesis, UDP => dTTP (M00938)
